A KEGG organism pathway
Organism: Eubacterium siraeum 70/3 (Prokaryotes > Bacteria > Clostridia > unclassified Oscillospiraceae)
Derived from the reference map by orthology, which does not show that the pathway is active here.

Reaction sequence 1:
Step 1: Pyruvate => (S)-2-Acetolactate. (S)-2-Acetolactate + CO2 <=> 2 Pyruvate (R00226, EC 2.2.1.6). Catalysed by acetolactate synthase I/II/III large subunit: EUS_04110, EUS_00530; acetolactate synthase I/III small subunit: EUS_04100, EUS_00540.
Step 2: (S)-2-Acetolactate <=> 3-Hydroxy-3-methyl-2-oxobutanoic acid (R05071, EC 1.1.1.86). Catalysed by ketol-acid reductoisomerase: EUS_04090.
Step 3: 3-Hydroxy-3-methyl-2-oxobutanoic acid <=> (R)-2,3-Dihydroxy-3-methylbutanoate. (R)-2,3-Dihydroxy-3-methylbutanoate + NADP+ <=> 3-Hydroxy-3-methyl-2-oxobutanoic acid + NADPH + H+ (R04440, EC 1.1.1.86). Catalysed by ketol-acid reductoisomerase: EUS_04090.
- Alternative to steps 2-3: (S)-2-Acetolactate => (R)-2,3-Dihydroxy-3-methylbutanoate. (R)-2,3-Dihydroxy-3-methylbutanoate + NADP+ <=> (S)-2-Acetolactate + NADPH + H+ (R04439, EC 1.1.1.86). Catalysed by ketol-acid reductoisomerase: EUS_04090.
Step 4: (R)-2,3-Dihydroxy-3-methylbutanoate => 3-Methyl-2-oxobutanoic acid. (R)-2,3-Dihydroxy-3-methylbutanoate <=> 3-Methyl-2-oxobutanoic acid + H2O (R04441, EC 4.2.1.9). Catalysed by dihydroxy-acid dehydratase: EUS_13720.
Step 5: 3-Methyl-2-oxobutanoic acid => L-Valine. L-Valine + 2-Oxoglutarate <=> 3-Methyl-2-oxobutanoic acid + L-Glutamate (R01214, EC 2.6.1.42). Catalysed by branched-chain amino acid aminotransferase: EUS_00930.
Step 6: New starting compound: 2-Oxobutanoate => (S)-2-Aceto-2-hydroxybutanoate. Pyruvate + 2-Oxobutanoate <=> (S)-2-Aceto-2-hydroxybutanoate + CO2 (R08648, EC 2.2.1.6). Catalysed by acetolactate synthase I/II/III large subunit: EUS_04110, EUS_00530; acetolactate synthase I/III small subunit: EUS_04100, EUS_00540.
Step 7: (S)-2-Aceto-2-hydroxybutanoate <=> (R)-3-Hydroxy-3-methyl-2-oxopentanoate (R05069, EC 1.1.1.86). Catalysed by ketol-acid reductoisomerase: EUS_04090.
Step 8: (R)-3-Hydroxy-3-methyl-2-oxopentanoate <=> (R)-2,3-Dihydroxy-3-methylpentanoate. (R)-2,3-Dihydroxy-3-methylpentanoate + NADP+ <=> (R)-3-Hydroxy-3-methyl-2-oxopentanoate + NADPH + H+ (R05068, EC 1.1.1.86). Catalysed by ketol-acid reductoisomerase: EUS_04090.
Step 9: (R)-2,3-Dihydroxy-3-methylpentanoate => (S)-3-Methyl-2-oxopentanoic acid. (R)-2,3-Dihydroxy-3-methylpentanoate <=> (S)-3-Methyl-2-oxopentanoic acid + H2O (R05070, EC 4.2.1.9). Catalysed by dihydroxy-acid dehydratase: EUS_13720.
Step 10: (S)-3-Methyl-2-oxopentanoic acid => L-Isoleucine. L-Isoleucine + 2-Oxoglutarate <=> (S)-3-Methyl-2-oxopentanoic acid + L-Glutamate (R02199, EC 2.6.1.42). Catalysed by branched-chain amino acid aminotransferase: EUS_00930.

Reaction sequence 2:
Step 1: 3-Methyl-2-oxobutanoic acid + Acetyl-CoA => alpha-Isopropylmalate. alpha-Isopropylmalate + CoA <=> Acetyl-CoA + 3-Methyl-2-oxobutanoic acid + H2O (R01213, EC 2.3.3.13). Catalysed by 2-isopropylmalate synthase: EUS_11260.
Step 2: alpha-Isopropylmalate <=> (2R,3S)-3-Isopropylmalate. alpha-Isopropylmalate <=> 2-Isopropylmaleate + H2O (R03968, EC 4.2.1.33). Catalysed by 3-isopropylmalate/(R)-2-methylmalate dehydratase large subunit: EUS_00550. Then: (2R,3S)-3-Isopropylmalate <=> 2-Isopropylmaleate + H2O (R04001, EC 4.2.1.33). Catalysed by 3-isopropylmalate/(R)-2-methylmalate dehydratase large subunit: EUS_00550.
Step 3: (2R,3S)-3-Isopropylmalate => 4-Methyl-2-oxopentanoate. (2R,3S)-3-Isopropylmalate + NAD+ <=> (2S)-2-Isopropyl-3-oxosuccinate + NADH + H+ (R04426, EC 1.1.1.85). Catalysed by 3-isopropylmalate dehydrogenase: EUS_00590. Then: 4-Methyl-2-oxopentanoate + CO2 <=> (2S)-2-Isopropyl-3-oxosuccinate (R01652). Non-enzymatic.

Further reactions:
- L-Threonine => 2-Oxobutanoate. L-Threonine <=> 2-Oxobutanoate + Ammonia (R00996, EC 4.3.1.19). Catalysed by threonine dehydratase: EUS_09400.
- (R)-2-Methylmalate => 2-Methylmaleate. (R)-2-Methylmalate <=> 2-Methylmaleate + H2O (R03896, EC 4.2.1.35). Catalysed by 3-isopropylmalate/(R)-2-methylmalate dehydratase large subunit: EUS_00550.
- 2-Methylmaleate => D-erythro-3-Methylmalate. 2-Methylmaleate + H2O <=> D-erythro-3-Methylmalate (R03898, EC 4.2.1.35). Catalysed by 3-isopropylmalate/(R)-2-methylmalate dehydratase large subunit: EUS_00550.
- D-erythro-3-Methylmalate => 2-Oxobutanoate. 2-Oxobutanoate + CO2 + NADH + H+ <=> D-erythro-3-Methylmalate + NAD+ (R00994, EC 1.1.1.85). Catalysed by 3-isopropylmalate dehydrogenase: EUS_00590.
- L-Leucine <=> 4-Methyl-2-oxopentanoate. L-Leucine + 2-Oxoglutarate <=> 4-Methyl-2-oxopentanoate + L-Glutamate (R01090, EC 2.6.1.42). Catalysed by branched-chain amino acid aminotransferase: EUS_00930.

Name of this pathway: Valine, leucine and isoleucine biosynthesis - Eubacterium siraeum 70/3
KEGG pathway esu00290
Class: Metabolism > Amino acid metabolism

Modules complete in this genome:
- Valine/isoleucine biosynthesis, pyruvate => valine / 2-oxobutanoate => isoleucine (M00019)
- Isoleucine biosynthesis, threonine => 2-oxobutanoate => isoleucine (M00570)
